KBase model GCF_001886695.1: Transport
Organism: Aurantiacibacter gangjinensis
40 reactions and 19 genes.
The model file names no subsystems; reactions are grouped by the subsystem or pathway that their identifiers have in BiGG, VMH, KEGG or MetaCyc, so a group may be only a fragment of its pathway.

1. Transport of dicarboxylates, extracellular (rxn05561_c0), EC 2.A.56.-.-
   H+ [extracellular space] + Fumarate [extracellular space] ⇌ H+ [cytosol] + Fumarate [cytosol]
   Genes: BMF35_RS03920 and BMF35_RS00325

2. Transport of succinate, extracellular (rxn05654_c0), EC 2.A.56.-.-
   Succinate [extracellular space] + H+ [extracellular space] ⇌ Succinate [cytosol] + H+ [cytosol]
   Genes: BMF35_RS03920 and BMF35_RS00325

3. oligopeptide-transporting ATPase (rxn05542_c0), EC 3.6.3.23, 3.A.1.5.-
   H2O [cytosol] + ATP [cytosol] + L-alanylglycine [extracellular space] → ADP [cytosol] + Phosphate [cytosol] + H+ [cytosol] + L-alanylglycine [cytosol]
   Genes: BMF35_RS04270

4. Dipeptide transport via ABC system (ala-thr) (rxn05545_c0), EC 3.A.1.5.-
   H2O [cytosol] + ATP [cytosol] + ala-L-Thr-L [extracellular space] → ADP [cytosol] + Phosphate [cytosol] + H+ [cytosol] + ala-L-Thr-L [cytosol]
   Genes: BMF35_RS04270

5. phosphate ABC transporter permease protein (rxn11268_c0)
   PPi [cytosol] + H+ [cytosol] → PPi [extracellular space] + H+ [extracellular space]
   Genes: BMF35_RS06745

6. Dipeptide transport via ABC system (ala-glu) (rxn05541_c0), EC 3.A.1.5.-
   H2O [cytosol] + ATP [cytosol] + ala-L-glu-L [extracellular space] → ADP [cytosol] + Phosphate [cytosol] + H+ [cytosol] + ala-L-glu-L [cytosol]
   Genes: BMF35_RS04270

7. oligopeptide-transporting ATPase (rxn05539_c0), EC 3.6.3.23, 3.A.1.5.-
   H2O [cytosol] + ATP [cytosol] + Cys-Gly [extracellular space] → ADP [cytosol] + Phosphate [cytosol] + H+ [cytosol] + Cys-Gly [cytosol]
   Genes: BMF35_RS04270

8. Ammonia transport via diffusion (rxn05466_c0)
   NH3 [extracellular space] ⇌ NH3 [cytosol]
   Genes: BMF35_RS04045 and BMF35_RS10140

9. oligopeptide-transporting ATPase (rxn05535_c0), EC 3.6.3.23, 3.A.1.5.-
   H2O [cytosol] + ATP [cytosol] + Gly-Met [extracellular space] → ADP [cytosol] + Phosphate [cytosol] + H+ [cytosol] + Gly-Met [cytosol]
   Genes: BMF35_RS04270

10. cytochrome oxidase bo3 (ubiquinol-8: 2.5 protons) (rxn10113_c0)
   0.5 O2 [cytosol] + 2.5 H+ [cytosol] + Ubiquinol-8 [cytosol] → H2O [cytosol] + 2.5 H+ [extracellular space] + Ubiquinone-8 [cytosol]
   Genes: BMF35_RS08535 or (BMF35_RS03860 and BMF35_RS03865)

11. oligopeptide-transporting ATPase (rxn05533_c0), EC 3.6.3.23, 3.A.1.5.-
   H2O [cytosol] + ATP [cytosol] + ala-L-asp-L [extracellular space] → ADP [cytosol] + Phosphate [cytosol] + H+ [cytosol] + ala-L-asp-L [cytosol]
   Genes: BMF35_RS04270

12. Gly-Phe ABC transporters (rxn12850_c0), EC 3.A.1.5.-
   H2O [cytosol] + ATP [cytosol] + Gly-Phe [extracellular space] → ADP [cytosol] + Phosphate [cytosol] + H+ [cytosol] + Gly-Phe [cytosol]
   Genes: BMF35_RS04270

13. Gly-Cys ABC transporters (rxn12848_c0), EC 3.A.1.5.-
   H2O [cytosol] + ATP [cytosol] + Gly-Cys [extracellular space] → ADP [cytosol] + Phosphate [cytosol] + H+ [cytosol] + Gly-Cys [cytosol]
   Genes: BMF35_RS04270

14. oligopeptide-transporting ATPase (rxn05547_c0), EC 3.6.3.23, 3.A.1.5.-
   H2O [cytosol] + ATP [cytosol] + Gly-Gln [extracellular space] → ADP [cytosol] + Phosphate [cytosol] + H+ [cytosol] + Gly-Gln [cytosol]
   Genes: BMF35_RS04270

15. ATP phosphohydrolase (vitamin B12-importing) (rxn05515_c0), EC 3.6.3.33
   H2O [cytosol] + ATP [cytosol] + Vitamin B12r [extracellular space] → ADP [cytosol] + Phosphate [cytosol] + H+ [cytosol] + Vitamin B12r [cytosol]
   Genes: BMF35_RS07700

16. Inorganic phosphate transporter (rxn05312_c0), EC 2.A.20.-.-
   Phosphate [cytosol] + H+ [cytosol] → Phosphate [extracellular space] + H+ [extracellular space]
   Genes: BMF35_RS06745

17. ZN2t4 (rxn05315_c0)
   Zn2+ [cytosol] + H+ [extracellular space] + K+ [extracellular space] ⇌ Zn2+ [extracellular space] + H+ [cytosol] + K+ [cytosol]
   Genes: BMF35_RS01495

18. Gly-Try ABC transporters (rxn12851_c0), EC 3.A.1.5.-
   H2O [cytosol] + ATP [cytosol] + Gly-Tyr [extracellular space] → ADP [cytosol] + Phosphate [cytosol] + H+ [cytosol] + Gly-Tyr [cytosol]
   Genes: BMF35_RS04270

19. Proton sodium antiport (rxn05209_c0)
   H+ [cytosol] + Na+ [extracellular space] ⇌ H+ [extracellular space] + Na+ [cytosol]
   Genes: (BMF35_RS01920 and BMF35_RS01405) or BMF35_RS01035 or BMF35_RS01035

20. cobalt transport in/out via permease (no H+) (rxn10474_c0)
   Co2+ [cytosol] ⇌ Co2+ [extracellular space]
   Genes: BMF35_RS12380

21. oligopeptide-transporting ATPase (rxn05544_c0), EC 3.6.3.23, 3.A.1.5.-
   H2O [cytosol] + ATP [cytosol] + Ala-Leu [extracellular space] → ADP [cytosol] + Phosphate [cytosol] + H+ [cytosol] + Ala-Leu [cytosol]
   Genes: BMF35_RS04270

22. cadminum transport out via antiport (rxn05517_c0)
   H+ [extracellular space] + K+ [extracellular space] + Cd2+ [cytosol] ⇌ H+ [cytosol] + K+ [cytosol] + Cd2+ [extracellular space]
   Genes: BMF35_RS01495

23. oligopeptide-transporting ATPase (rxn05537_c0), EC 3.6.3.23
   H2O [cytosol] + ATP [cytosol] + gly-asp-L [extracellular space] → ADP [cytosol] + Phosphate [cytosol] + H+ [cytosol] + gly-asp-L [cytosol]
   Genes: BMF35_RS04270

24. Dipeptide transport via ABC system (gly-pro-L) (rxn05538_c0), EC 3.A.1.5.-
   H2O [cytosol] + ATP [cytosol] + gly-pro-L [extracellular space] → ADP [cytosol] + Phosphate [cytosol] + H+ [cytosol] + gly-pro-L [cytosol]
   Genes: BMF35_RS04270

25. sulfate transport in via proton symport (rxn05651_c0), EC 2.A.53.-.-
   Sulfate [extracellular space] + H+ [extracellular space] ⇌ Sulfate [cytosol] + H+ [cytosol]
   Genes: BMF35_RS05465

26. cytochrome-c oxidase (H+/e- = 2) (rxn10043_c0), EC 1.9.3.1
   0.5 O2 [cytosol] + 6 H+ [cytosol] + 2 Cytochrome c2+ [cytosol] ⇌ H2O [cytosol] + 4 H+ [extracellular space] + 2 Cytochrome c3+ [cytosol]
   Genes: BMF35_RS06870 and BMF35_RS06865 and BMF35_RS06885

27. Gly-Leu ABC transporters (rxn12849_c0), EC 3.A.1.5.-
   H2O [cytosol] + ATP [cytosol] + Gly-Leu [extracellular space] → ADP [cytosol] + Phosphate [cytosol] + H+ [cytosol] + Gly-Leu [cytosol]
   Genes: BMF35_RS04270

28. O2 transport via diffusion (rxn05468_c0)
   O2 [extracellular space] ⇌ O2 [cytosol]

29. Vitamin ABC transport (rxn05187_c0)
   H2O [cytosol] + ATP [cytosol] + Vitamin B12 [extracellular space] → ADP [cytosol] + Phosphate [cytosol] + H+ [cytosol] + Vitamin B12 [cytosol]
   Genes: BMF35_RS07700

30. Dipeptide transport via ABC system (gly-glu) (rxn05534_c0)
   H2O [cytosol] + ATP [cytosol] + gly-glu-L [extracellular space] → ADP [cytosol] + Phosphate [cytosol] + H+ [cytosol] + gly-glu-L [cytosol]
   Genes: BMF35_RS04270

31. oligopeptide-transporting ATPase (rxn05540_c0), EC 3.6.3.23, 3.A.1.5.-
   H2O [cytosol] + ATP [cytosol] + Ala-Gln [extracellular space] → ADP [cytosol] + Phosphate [cytosol] + H+ [cytosol] + Ala-Gln [cytosol]
   Genes: BMF35_RS04270

32. Dipeptide transport via ABC system (met-ala) (rxn05536_c0), EC 3.A.1.5.-
   H2O [cytosol] + ATP [cytosol] + met-L-ala-L [extracellular space] → ADP [cytosol] + Phosphate [cytosol] + H+ [cytosol] + met-L-ala-L [cytosol]
   Genes: BMF35_RS04270

33. Dipeptide transport via ABC system (gly-asn) (rxn05546_c0), EC 3.A.1.5.-
   H2O [cytosol] + ATP [cytosol] + gly-asn-L [extracellular space] → ADP [cytosol] + Phosphate [cytosol] + H+ [cytosol] + gly-asn-L [cytosol]
   Genes: BMF35_RS04270

34. oligopeptide-transporting ATPase (rxn05543_c0), EC 3.6.3.23, 3.A.1.5.-
   H2O [cytosol] + ATP [cytosol] + Ala-His [extracellular space] → ADP [cytosol] + Phosphate [cytosol] + H+ [cytosol] + Ala-His [cytosol]
   Genes: BMF35_RS04270

35. CO2 transporter via diffusion (rxn05467_c0)
   CO2 [extracellular space] ⇌ CO2 [cytosol]

36. chlorideion transport out via diffusion (rxn10473_c0)
   Cl- [extracellular space] → Cl- [cytosol]

37. transport of 4-hydroxybenzyl alcohol [extraorganism-cytosol](passive) (rxn12376_c0)
   4-Hydroxy-benzylalcohol [cytosol] → 4-Hydroxy-benzylalcohol [extracellular space]

38. Copper transport via ABC system (rxn10481_c0)
   H2O [cytosol] + ATP [cytosol] + Cu2+ [extracellular space] → ADP [cytosol] + Phosphate [cytosol] + Cu2+ [cytosol] + H+ [cytosol]

39. Mg2+-importing ATPase (rxn10571_c0), EC 3.6.3.2, 7.2.2.m
   H2O [cytosol] + ATP [cytosol] + Mg [extracellular space] → ADP [cytosol] + Phosphate [cytosol] + H+ [cytosol] + Mg [cytosol]

40. magnesium transport in/out via permease (no H+) (rxn05616_c0), EC 1.A.35.-.-
   Mg [cytosol] ⇌ Mg [extracellular space]
   Genes: BMF35_RS12380